Transport [c, v] in Saccharomyces cerevisiae S288C
Subsystem of Model Exported from COBRA Toolbox (hongzhonglu/yeast_GEM_multi_omics_analysis), a genome-scale metabolic model of Saccharomyces cerevisiae S288C. It holds 38 reactions and 16 genes.

reaction | equation | compartment | EC | gene rule | PMID
r_0964: reduced glutathione via ABC system | ATP + glutathione + H2O → ADP + glutathione + H+ + phosphate | cytoplasm | - | YCF1 | -
r_1168: glutathione transport | glutathione (s_0750) ⇌ glutathione (s_0753) | cytoplasm | - | YCF1 or BPT1 | -
r_1174: glycogen vacuolar 'transport' via autophagy | glycogen (s_0773) → glycogen (s_0774) | cytoplasm | - | - | -
r_1185: L-arganine transport | H+ (s_0802) + L-arginine (s_0965) → H+ (s_0794) + L-arginine (s_0968) | cytoplasm | - | YPQ1 or VBA2 | -
r_1189: L-aspartate transport | H+ (s_0802) + L-aspartate (s_0977) → H+ (s_0794) + L-aspartate (s_0973) | cytoplasm | - | AVT6 | -
r_1193: L-cystine transport | H+ (s_0802) + L-cystine (s_0985) → H+ (s_0794) + L-cystine (s_0984) | cytoplasm | - | ERS1 | -
r_1195: L-glutamate transport | H+ (s_0802) + L-glutamate (s_0996) → H+ (s_0794) + L-glutamate (s_0991) | cytoplasm | - | AVT6 | -
r_1200: L-histidine transport, vacuolar | H+ (s_0802) + L-histidine (s_1006) → H+ (s_0794) + L-histidine (s_1009) | cytoplasm | - | YPQ1 or VBA2 or VBA3 or VBA1 | -
r_1212: L-lysine transport | H+ (s_0802) + L-lysine (s_1025) → H+ (s_0794) + L-lysine (s_1028) | cytoplasm | - | YPQ1 or VBA2 or VBA3 or VBA1 | -
r_1221: L-tyrosine transport | H+ (s_0802) + L-tyrosine (s_1051) → H+ (s_0794) + L-tyrosine (s_1055) | cytoplasm | - | VBA2 or AVT1 | -
r_1252: putrescine transport | H+ (s_0802) + putrescine (s_1389) ⇌ H+ (s_0794) + putrescine (s_1391) | cytoplasm | - | TPO1 or TPO4 | -
r_1261: spermidine transport | H+ (s_0802) + spermidine (s_1439) ⇌ H+ (s_0794) + spermidine (s_1441) | cytoplasm | - | TPO1 or TPO4 | -
r_1263: spermine transport | H+ (s_0802) + spermine (s_1442) ⇌ H+ (s_0794) + spermine (s_1444) | cytoplasm | - | TPO2 or TPO1 or TPO4 or TPO3 | -
r_1831: H+ diffusion | H+ (s_0794) ⇌ H+ (s_0802) | cytoplasm | - | - | -
r_2008: phosphate transport | phosphate (s_1322) ⇌ phosphate (s_1329) | cytoplasm | - | PHO91 | -
r_2080: trehalose vacuolar transport | trehalose (s_1520) ⇌ trehalose (s_1522) | cytoplasm | - | - | -
r_2099: water diffusion | H2O (s_0803) ⇌ H2O (s_0810) | cytoplasm | - | - | -
r_4167: Vacuolar cation-chloride cotransporter 1 (Vacuolar homolog of CCC family protein 1) | sodium (s_3775) + potassium (s_3776) + chloride (s_3777) ⇌ potassium (s_1373) + sodium (s_1437) + chloride (s_3778) | cytoplasm | - | VHC1 | -
r_4237: Calcium-transporting ATPase 2 (EC 3.6.3.8) (Vacuolar Ca(2+)-ATPase) | H2O + Ca(2+) + ATP → H+ + phosphate + Ca(2+) + ADP | cytoplasm | - | PMC1 | -
r_4399: L-alanyl-L-glutamate transport in via proton symport | H+ (s_0794) + Ala-Glu (s_4038) ⇌ H+ (s_0802) + Ala-Glu (s_4039) | cytoplasm | - | - | -
r_4401: Ala-Thr transport via proton symport | H+ (s_0794) + Ala-Thr (s_4041) ⇌ H+ (s_0802) + Ala-Thr (s_4042) | cytoplasm | - | - | -
r_4423: Gly-Met transport via proton symport | H+ (s_0794) + Gly-Met (s_4086) ⇌ H+ (s_0802) + Gly-Met (s_4087) | cytoplasm | - | - | -
r_4425: Gly-Gln transport via proton symport | H+ (s_0794) + Gly-Gln (s_4057) ⇌ H+ (s_0802) + Gly-Gln (s_4058) | cytoplasm | - | - | -
r_4426: Ala-Gln transport via proton symport | H+ (s_0794) + Ala-Gln (s_4035) ⇌ H+ (s_0802) + Ala-Gln (s_4036) | cytoplasm | - | - | -
r_4430: Ala-His transport via proton symport | H+ (s_0794) + Ala-His (s_4051) ⇌ H+ (s_0802) + Ala-His (s_4052) | cytoplasm | - | - | -
r_4431: ala-L-asp-L transport via proton symport | H+ (s_0794) + Ala-Asp (s_4120) ⇌ H+ (s_0802) + Ala-Asp (s_4121) | cytoplasm | - | - | -
r_4438: Gly-Glu transport via proton symport (cytosol to vacuole) | H+ (s_0794) + Gly-Glu (s_4060) ⇌ H+ (s_0802) + Gly-Glu (s_4061) | cytoplasm | - | - | -
r_4440: L-methionine transport, vacuoluar | L-methionine (s_1029) ⇌ L-methionine (s_3758) | cytoplasm | - | - | -
r_4441: L-threonine transport, vacuoluar | L-threonine (s_1045) ⇌ L-threonine (s_4043) | cytoplasm | - | - | -
r_4449: Met-Ala transport via proton symport (cytosol to vacuole) | H+ (s_0794) + Met-Ala (s_4144) ⇌ H+ (s_0802) + Met-Ala (s_3757) | cytoplasm | - | - | -
r_4472: Ala-Leu transport via proton symport (cytosol to vacuole) | H+ (s_0794) + Ala-Leu (s_4169) ⇌ H+ (s_0802) + Ala-Leu (s_3840) | cytoplasm | - | - | -
r_4474: L-alanylglycine transport via proton antiport | H+ (s_0794) + Ala-Gly (s_4171) ⇌ H+ (s_0802) + Ala-Gly (s_3838) | cytoplasm | - | - | -
r_4479: Gly-Asn transport via proton symport | H+ (s_0794) + Gly-Asn (s_4054) ⇌ H+ (s_0802) + Gly-Asn (s_4055) | cytoplasm | - | - | -
r_4482: L-alanine transport in via proton symport | H+ (s_0794) + L-alanine (s_0955) ⇌ H+ (s_0802) + L-alanine (s_3759) | cytoplasm | - | - | -
r_4483: Glycine transport (vacuole) | H+ (s_0794) + L-glycine (s_1003) ⇌ H+ (s_0802) + L-glycine (s_3839) | cytoplasm | - | - | -
r_4619: ATP transport | ATP (s_0434) + ADP (s_3883) ⇌ ADP (s_0394) + ATP (s_3881) | cytoplasm | - | - | -
r_4620: D-mannose 6-phosphate transport | D-mannose 6-phosphate (s_0574) ⇌ D-mannose 6-phosphate (s_3898) | cytoplasm | - | - | -
r_4744: polyphosphate transport, v-c | H+ (s_0802) + polyphosphate (s_4290) ⇌ H+ (s_0794) + polyphosphate (s_4018) | cytoplasm | - | - | -